Pathway: C5-Branched dibasic acid metabolism - Bifidobacterium animalis subsp. lactis BB-12
KEGG pathway bbb00660
Organism: Bifidobacterium animalis subsp. lactis BB-12 (Prokaryotes > Bacteria > Actinomycetota > Bifidobacterium)
Genes are placed on KEGG's reference pathway by orthology. The organism may not use every step.
Class: Metabolism > Carbohydrate metabolism

Isoleucine biosynthesis, pyruvate => 2-oxobutanoate (module M00535, partly present):
1. Pyruvate => (R)-2-Methylmalate. Reaction R07399. No gene is listed for this step.
2. (R)-2-Methylmalate <=> 2-Methylmaleate. (R)-2-Methylmalate <=> 2-Methylmaleate + H2O (R03896, EC 4.2.1.35). Catalysed by 3-isopropylmalate/(R)-2-methylmalate dehydratase large subunit: leuC (BIF_02390); 3-isopropylmalate/(R)-2-methylmalate dehydratase small subunit: leuD (BIF_01510).
3. 2-Methylmaleate <=> D-erythro-3-Methylmalate. 2-Methylmaleate + H2O <=> D-erythro-3-Methylmalate (R03898, EC 4.2.1.35). Catalysed by 3-isopropylmalate/(R)-2-methylmalate dehydratase large subunit: leuC; 3-isopropylmalate/(R)-2-methylmalate dehydratase small subunit: leuD.
4. D-erythro-3-Methylmalate <=> 2-Oxobutanoate. 2-Oxobutanoate + CO2 + NADH + H+ <=> D-erythro-3-Methylmalate + NAD+ (R00994, EC 1.1.1.85). Catalysed by 3-isopropylmalate dehydrogenase: BIF_02900.

Further reactions:
  Pyruvate => (S)-2-Acetolactate. (S)-2-Acetolactate + CO2 <=> 2 Pyruvate (R00226, EC 2.2.1.6). Catalysed by acetolactate synthase I/II/III large subunit: BIF_00863; acetolactate synthase I/III small subunit: ilvN (BIF_01769).
  Itaconate <=> Itaconyl-CoA. ATP + Itaconate + CoA <=> ADP + Orthophosphate + Itaconyl-CoA (R02404, EC 6.2.1.5). Catalysed by succinyl-CoA synthetase alpha subunit: sucD (BIF_01073); succinyl-CoA synthetase beta subunit: sucC (BIF_01074).
